Cardiolipin Biosynthesis CL(i-13:0/15:0/i-20:0/22:0) (SMP0680659)

Organism: Rattus norvegicus
Category: Metabolite Pathway / Metabolic
Propagated by homology from SMP0232918

Description:
Cardiolipin (CL) is an important component of the inner mitochondrial membrane where it constitutes about 20% of the total lipid composition. It is essential for the optimal function of numerous enzymes that are involved in mitochondrial energy metabolism (Wikipedia). Cardiolipin biosynthesis occurs mainly in the mitochondria, but there also exists an alternative synthesis route for CDP-diacylglycerol that takes place in the endoplasmic reticulum. This second route may supplement this pathway. All membrane-localized enzymes are coloured dark green in the image. First, dihydroxyacetone phosphate (or glycerone phosphate) from glycolysis is used by the cytosolic enzyme glycerol-3-phosphate dehydrogenase [NAD(+)] to synthesize sn-glycerol 3-phosphate. Second, the mitochondrial outer membrane enzyme glycerol-3-phosphate acyltransferase esterifies an acyl-group to the sn-1 position of sn-glycerol 3-phosphate to form 1-acyl-sn-glycerol 3-phosphate (lysophosphatidic acid or LPA). Third, the enzyme 1-acyl-sn-glycerol-3-phosphate acyltransferase converts LPA into phosphatidic acid (PA or 1,2-diacyl-sn-glycerol 3-phosphate) by esterifying an acyl-group to the sn-2 position of the glycerol backbone. PA is then transferred to the inner mitochondrial membrane to continue cardiolipin synthesis. Fourth, magnesium-dependent phosphatidate cytidylyltransferase catalyzes the conversion of PA into CDP-diacylglycerol. Fifth, CDP-diacylglycerol--glycerol-3-phosphate 3-phosphatidyltransferase synthesizes phosphatidylglycerophosphate (PGP). Sixth, phosphatidylglycerophosphatase and protein-tyrosine phosphatase dephosphorylates PGP to form phosphatidylglycerol (PG). Last, cardiolipin synthase catalyzes the synthesis of cardiolipin by transferring a phosphatidyl group from a second CDP-diacylglycerol to PG. It requires a divalent metal cation cofactor.

References:
PMID 15057822, PMID 22673903, PMID 15489334, PMID 15632090